Ubiquinone and other terpenoid-quinone biosynthesis in Actinotignum schaalii
Subsystem of 59505.5 (emmamglass/ProbioticsAndWomensHealth), a genome-scale metabolic model of Actinotignum schaalii. It holds 13 reactions and 12 genes.
The model file names no subsystems; reactions are grouped by the subsystem or pathway that their identifiers have in BiGG, VMH, KEGG or MetaCyc, so a group may be only a fragment of its pathway.
Gene identifiers with a prefix, such as asg:FB03_08185, appear to be sequence matches in KEGG and can belong to other species.

reaction | equation | compartment | EC | gene rule | PMID
R08774 | S-Adenosyl-L-methionine + 2-Polyprenyl-6-methoxy-1,4-benzoquinone <-> 2-Polyprenyl-3-methyl-6-methoxy-1,4-benzoquinone + S-Adenosyl-homocysteine + H+ | cytosol | 2.1.1.201 | asg:FB03_08185 or nwr:E3U44_02470 | -
S-Adenosyl-L-Methione:Demethylmenaquinone Methyltransferase | 2dmmq7 + S-Adenosyl-L-methionine <-> mql7 + S-Adenosyl-homocysteine + H+ | cytosol | 2.1.1.163 | asg:FB03_08185 or nwr:E3U44_02470 | -
S-adenosyl-L-methione:demethylmenaquinol methyltransferase | Demethylmenaquinol + S-Adenosyl-L-methionine <-> Menaquinol + S-Adenosyl-homocysteine + H+ | cytosol | 2.1.1.163 | asg:FB03_08185 or nwr:E3U44_02470 | -
Nadh:Menaquinone Oxidoreductase | NADH + H+ + mql7 <-> NAD + Menaquinol | cytosol | 1.6.5.2 | emg:BBD33_11400 | -
rxn03397_c | 2-Octaprenyl-6-methoxy-1,4-benzoquinone + S-Adenosyl-L-methionine -> 2-Octaprenyl-3-methyl-6-methoxy-1,4-benzoquinone + S-Adenosyl-homocysteine + H+ | cytosol | 2.1.1.201 | asg:FB03_08185 or nwr:E3U44_02470 | -
Menf | Chorismate <-> Isochorismate | cytosol | 5.4.4.2, 5.4.99.6 | gez:FE251_13560 | -
Sephchc Synthase | 2-Oxoglutarate + H+ + Isochorismate -> 2-Succinyl-5-enolpyruvyl-6-hydroxy-3-cyclohexene-1-carboxylate + CO2 | cytosol | 2.2.1.9 | gez:FE251_13615 | -
Tyrosine Transaminase | L-Tyrosine + 2-Oxoglutarate <-> p-hydroxyphenylpyruvate + L-Glutamate | cytosol | 2.6.1.1, 2.6.1.5, 2.6.1.57 | asg:FB03_07350 or asg:FB03_04035 or cku:UL82_00420 | -
rxn04673 | 1-4-Dihydroxy-2-naphthoate + Phytyl diphosphate -> Demethylphylloquinone + CO2 + PPi + 2 H+ | cytosol | 2.5.1.- | asg:FB03_08175 | -
rxn04674 | Demethylphylloquinone + S-Adenosyl-L-methionine -> Vitamin K1 + S-Adenosyl-homocysteine + H+ | cytosol | 2.1.1.163 | asg:FB03_08185 or nwr:E3U44_02470 | -
(1R,6R)-6-hydroxy-2-succinylcyclohexa-2,4-diene-1-carboxylate hydrolyase (2-succinylbenzoate-forming) | SHCHC -> H2O + Succinylbenzoate | cytosol | 4.2.1.113 | asg:FB03_03720 | -
O-Succinylbenzoate:CoA ligase (AMP-forming) | Succinylbenzoate + ATP + CoA -> Succinylbenzoyl-CoA + PPi + AMP + H+ | cytosol | 6.2.1.26 | gez:FE251_13645 | -
Naphthoate Synthase | H+ + Succinylbenzoyl-CoA <-> 1,4-Dihydroxy-2-naphthoyl-CoA + H2O | cytosol | 4.1.3.36 | asg:FB03_03715 | -